Pathway: Lipopolysaccharide biosynthesis - Pseudomonas putida DLL-E4
KEGG pathway ppud00540
Organism: Pseudomonas putida DLL-E4 (Prokaryotes > Bacteria > other Gammaproteobacteria > Pseudomonas)
Projected from a reference pathway through KEGG orthologs, so not all of it need apply to this organism.
Class: Metabolism > Glycan biosynthesis and metabolism

Lipopolysaccharide (LPS) is the major component of the outer membrane of Gram-negative bacteria consisting of three domains: a hydrophobic anchor called lipid A, a non-repeating core oligosaccharide (OS) and a repetitive glycan polymer called O-antigen or O-polysaccharide (O-PS). The enzymes for the biosynthesis of lipid A are well conserved among Gram-negative bacterial species. The core OS connecting lipid A with O-antigen is divided into inner and outer parts. Five core types, K-12 and R1-R4, are identified in Escherichia coli, with the common inner part composed of Kdo (ketodeoxyoctulosonic acid) and Hep (heptose) residues and the outer part made of various sugar residues. O-antigen is the most variable part used for serotyping of pathogenic Escherichia coli, where about 170 types are known. All three domains are involved in toxicity, pathogenicity, antimicrobial resistance and other activities.

## KDO2-lipid A biosynthesis, Raetz pathway, LpxL-LpxM type (module M00060, partly present)
(1) UDP-N-acetyl-alpha-D-glucosamine => UDP-3-O-(3-hydroxytetradecanoyl)-N-acetylglucosamine. (3R)-3-Hydroxytetradecanoyl-[acyl-carrier protein] + UDP-N-acetyl-alpha-D-glucosamine <=> Acyl-carrier protein + UDP-3-O-(3-hydroxytetradecanoyl)-N-acetylglucosamine (R04567, EC 2.3.1.129). Catalysed by UDP-N-acetylglucosamine acyltransferase: DW66_1148, DW66_1482.
(2) UDP-3-O-(3-hydroxytetradecanoyl)-N-acetylglucosamine => UDP-3-O-(3-hydroxytetradecanoyl)-D-glucosamine. UDP-3-O-(3-hydroxytetradecanoyl)-N-acetylglucosamine + H2O <=> UDP-3-O-(3-hydroxytetradecanoyl)-D-glucosamine + Acetate (R04587, EC 3.5.1.108). Catalysed by UDP-3-O-[3-hydroxymyristoyl] N-acetylglucosamine deacetylase: DW66_4740.
(3) UDP-3-O-(3-hydroxytetradecanoyl)-D-glucosamine => UDP-2,3-bis(3-hydroxytetradecanoyl)glucosamine. UDP-3-O-(3-hydroxytetradecanoyl)-D-glucosamine + (3R)-3-Hydroxytetradecanoyl-[acyl-carrier protein] <=> UDP-2,3-bis(3-hydroxytetradecanoyl)glucosamine + Acyl-carrier protein (R04550, EC 2.3.1.191). Catalysed by UDP-3-O-[3-hydroxymyristoyl] glucosamine N-acyltransferase: DW66_1146, DW66_1480.
(4) UDP-2,3-bis(3-hydroxytetradecanoyl)glucosamine => Lipid X. UDP-2,3-bis(3-hydroxytetradecanoyl)glucosamine + H2O <=> UMP + Lipid X (R04549, EC 3.6.1.54). Catalysed by UDP-2,3-diacylglucosamine hydrolase: DW66_3277.
(5) UDP-2,3-bis(3-hydroxytetradecanoyl)glucosamine + Lipid X => Lipid A disaccharide. UDP-2,3-bis(3-hydroxytetradecanoyl)glucosamine + Lipid X <=> UDP + Lipid A disaccharide (R04606, EC 2.4.1.182). Catalysed by lipid-A-disaccharide synthase: DW66_1149, DW66_1483.
(6) Lipid A disaccharide => 2,3,2'3'-Tetrakis(3-hydroxytetradecanoyl)-D-glucosaminyl-1,6-beta-D-glucosamine 1,4'-bisphosphate. ATP + Lipid A disaccharide <=> ADP + 2,3,2'3'-Tetrakis(3-hydroxytetradecanoyl)-D-glucosaminyl-1,6-beta-D-glucosamine 1,4'-bisphosphate (R04657, EC 2.7.1.130). Catalysed by tetraacyldisaccharide 4'-kinase: DW66_1819.
(7) 2,3,2'3'-Tetrakis(3-hydroxytetradecanoyl)-D-glucosaminyl-1,6-beta-D-glucosamine 1,4'-bisphosphate => 3-Deoxy-D-manno-octulosonyl-lipid IV(A). 2,3,2'3'-Tetrakis(3-hydroxytetradecanoyl)-D-glucosaminyl-1,6-beta-D-glucosamine 1,4'-bisphosphate + CMP-3-deoxy-D-manno-octulosonate <=> 3-Deoxy-D-manno-octulosonyl-lipid IV(A) + CMP (R04658, EC 2.4.99.12). Catalysed by 3-deoxy-D-manno-octulosonic-acid transferase: DW66_5159.
(8) 3-Deoxy-D-manno-octulosonyl-lipid IV(A) => KDO2-lipid IVA. 3-Deoxy-D-manno-octulosonyl-lipid IV(A) + CMP-3-deoxy-D-manno-octulosonate <=> KDO2-lipid IVA + CMP (R05074, EC 2.4.99.13). Catalysed by 3-deoxy-D-manno-octulosonic-acid transferase: DW66_5159.
(9) KDO2-lipid IVA => Lauroyl-KDO2-lipid IV(A). Dodecanoyl-[acyl-carrier protein] + KDO2-lipid IVA <=> Lauroyl-KDO2-lipid IV(A) + Acyl-carrier protein (R05146, EC 2.3.1.241). Catalysed by Kdo2-lipid IVA lauroyltransferase/acyltransferase: DW66_0038, DW66_1305, DW66_1665.
(10) Lauroyl-KDO2-lipid IV(A) => KDO2-lipid A. Reaction R05075. No gene is listed for this step.

## Further reactions
  1-Dephospho-KDO2-lipid A => 1-PEtN-KDO2-lipid A. Phosphatidylethanolamine + 1-Dephospho-KDO2-lipid A <=> Diacylglycerol + 1-PEtN-KDO2-lipid A (R12202, EC 2.7.8.43). Catalysed by lipid A ethanolaminephosphotransferase: DW66_4390.
  Lipid IVB => Deacyl-lipid IVB. Lipid IVB + H2O <=> Deacyl-lipid IVB + (R)-3-Hydroxymyristic acid (R12198, EC 3.1.1.-). Catalysed by lipid A 3-O-deacylase: DW66_0756, DW66_2731.
  2,3,2'3'-Tetrakis(3-hydroxytetradecanoyl)-D-glucosaminyl-1,6-beta-D-glucosamine 1,4'-bisphosphate => Deacyl-lipid IVA. 2,3,2'3'-Tetrakis(3-hydroxytetradecanoyl)-D-glucosaminyl-1,6-beta-D-glucosamine 1,4'-bisphosphate + H2O <=> Deacyl-lipid IVA + (R)-3-Hydroxymyristic acid (R12199, EC 3.1.1.-). Catalysed by lipid A 3-O-deacylase: DW66_0756, DW66_2731.
  KDO2-lipid A => KDO2-lipid A 1-(2-aminoethyl diphosphate). Phosphatidylethanolamine + KDO2-lipid A <=> Diacylglycerol + KDO2-lipid A 1-(2-aminoethyl diphosphate) (R11555, EC 2.7.8.43). Catalysed by lipid A ethanolaminephosphotransferase: DW66_4390.
  KDO2-lipid A 1-(2-aminoethyl diphosphate) => KDO2-lipid A 1,4'-bis(2-aminoethyl diphosphate). Phosphatidylethanolamine + KDO2-lipid A 1-(2-aminoethyl diphosphate) <=> Diacylglycerol + KDO2-lipid A 1,4'-bis(2-aminoethyl diphosphate) (R11557, EC 2.7.8.43). Catalysed by lipid A ethanolaminephosphotransferase: DW66_4390.
  KDO2-lipid A => (S)-2-Hydroxymyristate-modified lipid A. KDO2-lipid A + 2-Oxoglutarate + Oxygen <=> (S)-2-Hydroxymyristate-modified lipid A + Succinate + CO2 (R12210, EC 1.14.11.-). Catalysed by beta-hydroxylase: DW66_3723, DW66_4364.
  Octadecanoyl-[acyl-carrier protein] + H. pylori KDO2-lipid IVA <=> Stearoyl-KDO2-lipid IVA + Acyl-carrier protein (R12193, EC 2.3.1.-). Catalysed by Kdo2-lipid IVA lauroyltransferase/acyltransferase: DW66_0038, DW66_1305, DW66_1665.
  3-Deoxy-D-manno-octulosonyl-lipid IV(A) + CMP-3-deoxy-D-manno-octulosonate <=> Di[3-deoxy-D-manno-octulosonyl]-lipid IV(A) + CMP (R06285, EC 2.4.99.13). Catalysed by 3-deoxy-D-manno-octulosonic-acid transferase: DW66_5159.

## Other genes on the map
  DW66_0350: lipopolysaccharide heptosyltransferase I [K02841; EC 2.4.99.23]
  DW66_0349: lipopolysaccharide heptosyltransferase II [K02843; EC 2.4.99.24]
  DW66_0352: lipopolysaccharide kinase [K02848; EC 2.7.1.235]
  DW66_2392: hypothetical protein [K19353; EC 2.7.8.-]
  DW66_0351: lipopolysaccharide core biosynthesis protein WaaG [K02844; EC 2.4.1.-]
